One subsystem of AGORA2 Escherichia coli 97 0007, a genome-scale metabolic model of Escherichia coli 97 0007, version 2.01: 12 reactions and 23 genes.

reaction | equation | compartment | EC | gene rule | PMID
Alanyl Aminopeptidase (Cys-Gly) | L-cysteinylglycine + H2O -> L-cysteine + Glycine | cytosol | 3.4.11.1, 3.4.11.2, 3.4.11.23, 3.4.13.-, 3.4.13.18 | (BD66_RS22065 or WP_001018194.1) or BD66_RS00975 or BD66_RS23435 or BD66_RS12300 or (BD66_RS26890 or BD66_RS26895) or (BD66_RS09805 or WP_000133587.1) or (BD66_RS26890 or BD66_RS26895 or BD66_RS00735) | -
Gamma-Glutamylcysteine Synthetase | ATP + L-cysteine + L-glutamate -> ADP + gamma-L-Glutamyl-L-cysteine + H+ + phosphate | cytosol | 6.3.2.2 | WP_000611787.1 or BD66_RS09165 | -
Glutathione Synthetase | ATP + gamma-L-Glutamyl-L-cysteine + Glycine -> ADP + Reduced glutathione + H+ + phosphate | cytosol | 6.3.2.3 | WP_000593272.1 or BD66_RS07800 | -
Glutathione: 15-HPETE oxidoreductase | 15(S)-HPETE(1-) + 2 Reduced glutathione <-> Oxidized glutathione + H2O + (15S)-15-Hydroxy-5,8,11-cis-13-trans-eicosatetraenoate | cytosol | - | BD66_RS14000 or WP_001154193.1 | -
glutathione disulfide reductase | 2 Reduced glutathione + NADP+ <-> Oxidized glutathione + H+ + NADPH | cytosol | 1.8.1.7 | BD66_RS05060 | -
Glutathione Peroxidase | 2 Reduced glutathione + Hydrogen peroxide -> Oxidized glutathione + 2 H2O | cytosol | 1.11.1.9 | (WP_001154193.1 or BD66_RS14000) or (WP_001154193.1 or BD66_RS14000) | -
Glutathione:poly(4-glutamyl-cysteinyl)glycine 4-glutamylcysteinyltransferase | (gamma-Glutamylcysteine)n-glycine + Reduced glutathione <-> [Glu(-Cys)]n+1-Gly + Glycine | cytosol | - | WP_000595064.1 | -
5-Oxoproline Amidohydrolase (ATP-Hydrolysing) (Ir) | 5-oxoprolinate + ATP + 2 H2O -> ADP + L-glutamate + H+ + phosphate | cytosol | 3.5.2.9 | WP_000105566.1 or BD66_RS07845 | -
(5-Glutamyl)-peptide:amino-acid 5-glutamyltransferase | L-3-Cyanoalanine + L-glutamate + H+ <-> gamma-Glutamyl-beta-cyanoalanine + H2O | cytosol | 2.3.2.2 | BD66_RS05455 | -
(5-Glutamyl)-peptide:amino-acid 5-glutamyltransferase | L-3-Cyanoalanine + L-glutamate + 2 H+ -> gamma-Glutamyl-3-aminopropiononitrile + CO2 + H2O | cytosol | 2.3.2.2 | BD66_RS05455 | -
Gamma-glutamyltransferase | L-cysteinylglycine + L-glutamate -> Reduced glutathione + H2O | cytosol | 2.3.2.2 | BD66_RS05455 | -
trypanothione:hydroperoxide oxidoreductase | N1,N8-Bis(glutathionyl)spermidine + Hydroperoxide <-> H2O + ROH + Trypanothione disulfide | cytosol | - | WP_000152320.1 or WP_001068682.1 | -

Subsystem: Glutathione metabolism